One subsystem of Lreu_20_2 (Lactobacillus_reuteri_MM41A_GEM), a genome-scale metabolic model of Limosilactobacillus reuteri: 6 reactions and 12 genes.
The model file names no subsystems; reactions are grouped by the subsystem or pathway that their identifiers have in BiGG, VMH, KEGG or MetaCyc, so a group may be only a fragment of its pathway.

1. D-serine dehydrogenase
   NADP+ + D-Serine <-> 2-Aminomalonate semialdehyde + H+ + NADPH  (cytosol)
   Genes: LRLP16767_RS06675

2. L-serine dehydrogenase, EC 1.1.1.276
   NADP+ + L-Serine <-> 2-Aminomalonate semialdehyde + H+ + NADPH  (cytosol)
   Genes: LRLP16767_RS06675

3. Glycine hydroxymethyltransferase, reversible, EC 2.1.2.1
   L-Serine + 5,6,7,8-Tetrahydrofolate <-> Glycine + H2O + 5,10-Methylenetetrahydrofolate  (cytosol)
   Genes: LRLP16767_RS08680 or LRLP16767_RS07345

4. Glycerate kinase, EC 2.7.1.165, 2.7.1.31
   ATP + (R)-Glycerate -> D-Glycerate 2-phosphate + ADP + H+  (cytosol)
   Genes: LRLP16767_RS01795

5. L-serine deaminase, EC 4.3.1.15, 4.3.1.17, 4.3.1.19
   L-Serine -> Ammonium + Pyruvate  (cytosol)
   Genes: (LRLP16767_RS01775 and LRLP16767_RS01770) or (b3708_missing or LRLP16767_RS01775 or b4471_missing or b2797_missing or b3117_missing)

6. L-threonine dehydrogenase, EC 1.1.1.103
   NAD+ + L-Threonine -> L-2-Amino-3-oxobutanoate + H+ + NADH  (cytosol)
   Genes: LRLP16767_RS01975 or LRLP16767_RS02035

Subsystem: Glycine and Serine Metabolism